Cardiolipin Biosynthesis CL(15:0/19:0/20:0/23:0) (SMP0222044, PW223737)

Organism: Homo sapiens
Category: Metabolite Pathway / Metabolic

Summary:
Cardiolipin (CL) is an important component of the inner mitochondrial membrane where it constitutes about 20% of the total lipid composition. It is essential for the optimal function of numerous enzymes that are involved in mitochondrial energy metabolism (Wikipedia). Cardiolipin biosynthesis occurs mainly in the mitochondria, but there also exists an alternative synthesis route for CDP-diacylglycerol that takes place in the endoplasmic reticulum. This second route may supplement this pathway. All membrane-localized enzymes are coloured dark green in the image. First, dihydroxyacetone phosphate (or glycerone phosphate) from glycolysis is used by the cytosolic enzyme glycerol-3-phosphate dehydrogenase [NAD(+)] to synthesize sn-glycerol 3-phosphate. Second, the mitochondrial outer membrane enzyme glycerol-3-phosphate acyltransferase esterifies an acyl-group to the sn-1 position of sn-glycerol 3-phosphate to form 1-acyl-sn-glycerol 3-phosphate (lysophosphatidic acid or LPA). Third, the enzyme 1-acyl-sn-glycerol-3-phosphate acyltransferase converts LPA into phosphatidic acid (PA or 1,2-diacyl-sn-glycerol 3-phosphate) by esterifying an acyl-group to the sn-2 position of the glycerol backbone. PA is then transferred to the inner mitochondrial membrane to continue cardiolipin synthesis. Fourth, magnesium-dependent phosphatidate cytidylyltransferase catalyzes the conversion of PA into CDP-diacylglycerol. Fifth, CDP-diacylglycerol--glycerol-3-phosphate 3-phosphatidyltransferase synthesizes phosphatidylglycerophosphate (PGP). Sixth, phosphatidylglycerophosphatase and protein-tyrosine phosphatase dephosphorylates PGP to form phosphatidylglycerol (PG). Last, cardiolipin synthase catalyzes the synthesis of cardiolipin by transferring a phosphatidyl group from a second CDP-diacylglycerol to PG. It requires a divalent metal cation cofactor.

Reactions among these elements:
1. Dihydroxyacetone phosphate + NADH => Glycerol 3-phosphate + NAD; catalyst: Glycerol-3-phosphate dehydrogenase [NAD(+)], cytoplasmic (GPD1)
2. CDP-DG(15:0/15:0) + Glycerol 3-phosphate => PGP(15:0/15:0) + Cytidine monophosphate; catalyst: CDP-diacylglycerol--glycerol-3-phosphate 3-phosphatidyltransferase, mitochondrial

Proteins:
Glycerol-3-phosphate dehydrogenase [NAD(+)], cytoplasmic (GPD1, P21695); 1-Acyl-sn-glycerol-3-phosphate acyltransferase epsilon (AGPAT5, Q9NUQ2); Phosphatidate cytidylyltransferase 2 (CDS2, O95674); CDP-diacylglycerol--glycerol-3-phosphate 3-phosphatidyltransferase, mitochondrial (PGS1, Q32NB8); Phosphatidylglycerophosphatase and protein-tyrosine phosphatase 1 (PTPMT1, Q8WUK0); Cardiolipin synthase (CRLS1, Q9UJA2); Glycerol-3-phosphate acyltransferase

Genes in the diagram:
GPAM

Metabolites:
CDP-DG(15:0/15:0); Coenzyme A; Cytidine monophosphate; Cytidine triphosphate; Dihydroxyacetone phosphate; Glycerol 3-phosphate; Hydrogen Ion; LysoPA(15:0/0:0); NAD; NADH; Oleoyl-CoA; PA(15:0/15:0); PG(16:0/16:0); PGP(15:0/15:0); Phosphate; Pyrophosphate; Tetradecanoyl-CoA ; Water

References:
PMID 16678169, PMID 21173190, PMID 22409430, PMID 18238778, PMID 16460752, PMID 24549054, PMID 7772607, PMID 14702039, PMID 17974005